Phenylalanine metabolism in Pseudomonas putida KT2440
Subsystem of model_ppu4 (SystemsBioinformatics/pub-data), a genome-scale metabolic model of Pseudomonas putida KT2440. It holds 10 reactions and 18 genes.

1. R00829 (Succinyl-CoA+Acetyl-CoA<=>CoA+3-Oxoadipyl-CoA) (010482)
   Succinyl-CoA + Acetyl-CoA <-> 3-Oxoadipyl-CoA + CoA  (C 00001)
   Genes: PP_3280

2. R06941 ((3S)-3-Hydroxyadipyl-CoA+NAD+<=>3-Oxoadipyl-CoA+NADH+H+) (010791)
   (3S)-3-Hydroxyadipyl-CoA + NAD+ <-> 3-Oxoadipyl-CoA + H+ + NADH  (C 00001)
   Genes: PP_3755

3. R01795 (Tetrahydrobiopterin+L-Phenylalanine+Oxygen<=>Dihydrobiopterin+L-Tyrosine+H2O) (007064)
   L-Phenylalanine + Tetrahydrobiopterin + Oxygen <-> Dihydrobiopterin + L-Tyrosine + H2O  (C 00001)
   Genes: PP_4490

4. R06942 (5-Carboxy-2-pentenoyl-CoA+H2O<=>(3S)-3-Hydroxyadipyl-CoA) (010789)
   5-Carboxy-2-pentenoyl-CoA + H2O <-> (3S)-3-Hydroxyadipyl-CoA  (C 00001)
   Genes: PP_2217 or PP_3284 or PP_3732 or PP_1412 or PP_3358 or PP_3283

5. R00699 (L-Phenylalanine<=>Phenethylamine+CO2) (005775)
   L-Phenylalanine <-> CO2 + Phenethylamine  (C 00001)
   Genes: PP_2552

6. R01372 (Phenylpyruvate+Oxygen<=>2-Hydroxyphenylacetate+CO2) (004458)
   Phenylpyruvate + Oxygen <-> CO2 + 2-Hydroxyphenylacetate  (C 00001)
   Genes: PP_2554 or PP_3433

7. R09838 (Phenylacetyl-CoA+Oxygen+NADPH+H+<=>2-(1,2-Epoxy-1,2-dihydrophenyl)acetyl-CoA+H2O+NADP+) (000302)
   Phenylacetyl-CoA + H+ + NADPH + Oxygen <-> 2-(1,2-Epoxy-1,2-dihydrophenyl)acetyl-CoA + H2O + NADP+  (C 00001)
   Genes: PP_3277 or PP_3274 or PP_3278

8. R02537 (Phenylacetaldehyde+NADP++H2O<=>Phenylaceticacid+NADPH+H+) (005145)
   Phenylacetaldehyde + H2O + NADP+ <-> Phenylacetic acid + H+ + NADPH  (C 00001)
   Genes: PP_2694 or PP_2589

9. R02540 (2-Phenylacetamide+H2O<=>Phenylaceticacid+Ammonia) (005153)
   2-Phenylacetamide + H2O <-> Phenylacetic acid + Ammonia  (C 00001)
   Genes: PP_0613

10. R02536 (Phenylacetaldehyde+NAD++H2O<=>Phenylaceticacid+NADH+H+) (005148)
   Phenylacetaldehyde + NAD+ + H2O <-> Phenylacetic acid + H+ + NADH  (C 00001)
   Genes: PP_2694 or PP_2589

Genes: PP_3280, PP_4490, PP_2217, PP_3284, PP_3732, PP_1412, PP_3358, PP_3283, PP_2552, PP_2554, PP_3433, PP_3277, PP_3274, PP_3278, PP_3755, PP_2694, PP_2589, PP_0613